A KEGG organism pathway
Organism: Calothrix sp. 336/3 (Prokaryotes > Bacteria > Cyanobacteriota > Calothrix)
The steps and any description are KEGG's general ones. This genome's genes are matched to them by orthology.

## Reaction sequence 1
1) Pyruvate => (S)-2-Acetolactate. (S)-2-Acetolactate + CO2 <=> 2 Pyruvate (R00226, EC 2.2.1.6). Catalysed by acetolactate synthase I/II/III large subunit: IJ00_17920, IJ00_22570, IJ00_23910; acetolactate synthase I/III small subunit: IJ00_16400.
2) (S)-2-Acetolactate <=> 3-Hydroxy-3-methyl-2-oxobutanoic acid (R05071, EC 1.1.1.86). Catalysed by ketol-acid reductoisomerase: IJ00_02305.
3) 3-Hydroxy-3-methyl-2-oxobutanoic acid <=> (R)-2,3-Dihydroxy-3-methylbutanoate. (R)-2,3-Dihydroxy-3-methylbutanoate + NADP+ <=> 3-Hydroxy-3-methyl-2-oxobutanoic acid + NADPH + H+ (R04440, EC 1.1.1.86). Catalysed by ketol-acid reductoisomerase: IJ00_02305.
  Alternative to steps 2-3: (S)-2-Acetolactate => (R)-2,3-Dihydroxy-3-methylbutanoate. (R)-2,3-Dihydroxy-3-methylbutanoate + NADP+ <=> (S)-2-Acetolactate + NADPH + H+ (R04439, EC 1.1.1.86). Catalysed by ketol-acid reductoisomerase: IJ00_02305.
4) (R)-2,3-Dihydroxy-3-methylbutanoate => 3-Methyl-2-oxobutanoic acid. (R)-2,3-Dihydroxy-3-methylbutanoate <=> 3-Methyl-2-oxobutanoic acid + H2O (R04441, EC 4.2.1.9). Catalysed by dihydroxy-acid dehydratase: IJ00_14420.
5) 3-Methyl-2-oxobutanoic acid => L-Valine. L-Valine + 2-Oxoglutarate <=> 3-Methyl-2-oxobutanoic acid + L-Glutamate (R01214, EC 2.6.1.42). Catalysed by branched-chain amino acid aminotransferase: IJ00_25890.
6) New starting compound: 2-Oxobutanoate => (S)-2-Aceto-2-hydroxybutanoate. Pyruvate + 2-Oxobutanoate <=> (S)-2-Aceto-2-hydroxybutanoate + CO2 (R08648, EC 2.2.1.6). Catalysed by acetolactate synthase I/II/III large subunit: IJ00_17920, IJ00_22570, IJ00_23910; acetolactate synthase I/III small subunit: IJ00_16400.
7) (S)-2-Aceto-2-hydroxybutanoate <=> (R)-3-Hydroxy-3-methyl-2-oxopentanoate (R05069, EC 1.1.1.86). Catalysed by ketol-acid reductoisomerase: IJ00_02305.
8) (R)-3-Hydroxy-3-methyl-2-oxopentanoate <=> (R)-2,3-Dihydroxy-3-methylpentanoate. (R)-2,3-Dihydroxy-3-methylpentanoate + NADP+ <=> (R)-3-Hydroxy-3-methyl-2-oxopentanoate + NADPH + H+ (R05068, EC 1.1.1.86). Catalysed by ketol-acid reductoisomerase: IJ00_02305.
9) (R)-2,3-Dihydroxy-3-methylpentanoate => (S)-3-Methyl-2-oxopentanoic acid. (R)-2,3-Dihydroxy-3-methylpentanoate <=> (S)-3-Methyl-2-oxopentanoic acid + H2O (R05070, EC 4.2.1.9). Catalysed by dihydroxy-acid dehydratase: IJ00_14420.
10) (S)-3-Methyl-2-oxopentanoic acid => L-Isoleucine. L-Isoleucine + 2-Oxoglutarate <=> (S)-3-Methyl-2-oxopentanoic acid + L-Glutamate (R02199, EC 2.6.1.42). Catalysed by branched-chain amino acid aminotransferase: IJ00_25890.

## Reaction sequence 2
1) 3-Methyl-2-oxobutanoic acid + Acetyl-CoA => alpha-Isopropylmalate. alpha-Isopropylmalate + CoA <=> Acetyl-CoA + 3-Methyl-2-oxobutanoic acid + H2O (R01213, EC 2.3.3.13). Catalysed by 2-isopropylmalate synthase: IJ00_11875, IJ00_17970, IJ00_22610.
2) alpha-Isopropylmalate <=> (2R,3S)-3-Isopropylmalate. alpha-Isopropylmalate <=> 2-Isopropylmaleate + H2O (R03968, EC 4.2.1.33). Catalysed by 3-isopropylmalate/(R)-2-methylmalate dehydratase large subunit: IJ00_05210; 3-isopropylmalate/(R)-2-methylmalate dehydratase small subunit: IJ00_05205. Then: (2R,3S)-3-Isopropylmalate <=> 2-Isopropylmaleate + H2O (R04001, EC 4.2.1.33). Catalysed by 3-isopropylmalate/(R)-2-methylmalate dehydratase large subunit: IJ00_05210; 3-isopropylmalate/(R)-2-methylmalate dehydratase small subunit: IJ00_05205.
3) (2R,3S)-3-Isopropylmalate => 4-Methyl-2-oxopentanoate. (2R,3S)-3-Isopropylmalate + NAD+ <=> (2S)-2-Isopropyl-3-oxosuccinate + NADH + H+ (R04426, EC 1.1.1.85). Catalysed by 3-isopropylmalate dehydrogenase: IJ00_19060. Then: 4-Methyl-2-oxopentanoate + CO2 <=> (2S)-2-Isopropyl-3-oxosuccinate (R01652). Non-enzymatic.

## Reaction sequence 3 (genes listed for only part of it)
1) Pyruvate => (R)-2-Methylmalate. Reaction R07399. No gene is listed for this step.
2) (R)-2-Methylmalate => 2-Methylmaleate. (R)-2-Methylmalate <=> 2-Methylmaleate + H2O (R03896, EC 4.2.1.35). Catalysed by 3-isopropylmalate/(R)-2-methylmalate dehydratase large subunit: IJ00_05210; 3-isopropylmalate/(R)-2-methylmalate dehydratase small subunit: IJ00_05205.
3) 2-Methylmaleate => D-erythro-3-Methylmalate. 2-Methylmaleate + H2O <=> D-erythro-3-Methylmalate (R03898, EC 4.2.1.35). Catalysed by 3-isopropylmalate/(R)-2-methylmalate dehydratase large subunit: IJ00_05210; 3-isopropylmalate/(R)-2-methylmalate dehydratase small subunit: IJ00_05205.
4) D-erythro-3-Methylmalate => 2-Oxobutanoate. 2-Oxobutanoate + CO2 + NADH + H+ <=> D-erythro-3-Methylmalate + NAD+ (R00994, EC 1.1.1.85). Catalysed by 3-isopropylmalate dehydrogenase: IJ00_19060.

## Further reactions
  L-Threonine => 2-Oxobutanoate. L-Threonine <=> 2-Oxobutanoate + Ammonia (R00996, EC 4.3.1.19). Catalysed by threonine dehydratase: IJ00_23890.
  3-Methyl-2-oxobutanoic acid <=> L-Valine. L-Valine + Pyruvate <=> 3-Methyl-2-oxobutanoic acid + L-Alanine (R01215, EC 2.6.1.66). Catalysed by valine--pyruvate aminotransferase: IJ00_04875.
  L-Leucine <=> 4-Methyl-2-oxopentanoate. L-Leucine + 2-Oxoglutarate <=> 4-Methyl-2-oxopentanoate + L-Glutamate (R01090, EC 2.6.1.42). Catalysed by branched-chain amino acid aminotransferase: IJ00_25890.

Name of this pathway: Valine, leucine and isoleucine biosynthesis - Calothrix sp. 336/3
KEGG pathway calh00290
Class: Metabolism > Amino acid metabolism

## Modules complete in this genome
  Valine/isoleucine biosynthesis, pyruvate => valine / 2-oxobutanoate => isoleucine (M00019)
  Isoleucine biosynthesis, threonine => 2-oxobutanoate => isoleucine (M00570)
  Leucine biosynthesis, 2-oxoisovalerate => 2-oxoisocaproate (M00432)
